43771.9 (emmamglass/PATHGENN): Pyruvate metabolism
Organism: Corynebacterium urealyticum
9 reactions and 13 genes.
The model file names no subsystems; reactions are grouped by the subsystem or pathway that their identifiers have in BiGG, VMH, KEGG or MetaCyc, so a group may be only a fragment of its pathway.
Gene identifiers with a prefix, such as bhk:B4U37_21225, appear to be sequence matches in KEGG and can belong to other species.

- D-Lactaldehyde + NAD <=> 2-Oxopropanal + NADH + H+ in the cytosol. D-Lactaldehyde Dehydrogenase (EC 1.1.1.21, 1.1.1.78, 1.1.1.79), encoded by bhk:B4U37_21225.
- (R)-S-Lactoylglutathione <=> GSH + 2-Oxopropanal in the cytosol. (R)-S-Lactoylglutathione methylglyoxal-lyase (isomerizing) (EC 4.4.1.5), encoded by nmr:Nmar_0853.
- H2O + (R)-S-Lactoylglutathione <=> D-Lactate + GSH + H+ in the cytosol. Glyoxalase Ii (EC 3.1.2.6), encoded by mta:Moth_1678 or cur:cu0946 or tli:Tlie_0619 or haxi:HAALTHF_35130n.
- H2O + Acetyl-CoA => CoA + Acetate + H+ in the cytosol. Acetyl-CoA hydrolase (EC 3.1.2.1), encoded by rle:pRL90030.
- Ferricytochrome b1 + H2O + Pyruvate <=> Ferrocytochrome b1 + CO2 + Acetate + 2 H+ in the cytosol. Pyruvate:Ubiquinone Oxidoreductase (EC 1.2.5.1), encoded by cur:cu0649.
- NTP + Pyruvate <=> NDP + Phosphoenolpyruvate + H+ in the cytosol. NTP:pyruvate O2-phosphotransferase (EC 2.7.1.40), encoded by cur:cu1161.
- H2O + Acetyl-CoA + Glyoxalate => CoA + H+ + L-Malate in the cytosol. Malate Synthase (EC 2.3.3.9, 4.1.3.2), encoded by cur:cu0198 or cur:cu0192.
- FAD + L-Malate <=> Oxaloacetate + FADH2 in the cytosol. (S)-Malate:(acceptor) oxidoreductase (EC 1.1.5.4), encoded by cur:cu0842.
- H2O + Acetylphosphate => Phosphate + Acetate + H+ in the cytosol. Acylphosphatase (EC 3.6.1.7), encoded by cur:cu0791.